One subsystem of VYCS01-draft (chinnyy/Gapseq_sponge_MAGs), a genome-scale metabolic model of an organism or community that the file does not name: 25 reactions and 6 genes.

reaction | equation | compartment | EC | gene rule | PMID
Acetyl-CoA:acetyl-CoA C-acetyltransferase | 2 Acetyl-CoA <=> CoA + Acetoacetyl-CoA | cytosol | 2.3.1.16, 2.3.1.9 | contig_1_602206_603249 or contig_1_602161_602661 | -
(S)-3-Hydroxybutanoyl-CoA:NAD+ oxidoreductase | NAD + (S)-3-Hydroxybutyryl-CoA <=> H+ + NADH + Acetoacetyl-CoA | cytosol | 1.1.1.35 | contig_1_990876_989896 | -
butanal:NAD+ oxidoreductase (CoA-acylating) | NAD + CoA + Butanal <=> H+ + NADH + Butyryl-CoA | cytosol | 1.2.1.10 | contig_1_1021073_1020132 | -
butanoyl-CoA:acetyl-CoA C-butanoyltransferase | Acetyl-CoA + Butyryl-CoA <=> CoA + 3-Oxohexanoyl-CoA | cytosol | 2.3.1.16 | contig_1_602206_603249 or contig_1_602161_602661 | -
(S)-Hydroxyhexanoyl-CoA:NAD+ oxidoreductase | NAD + (S)-Hydroxyhexanoyl-CoA <=> H+ + NADH + 3-Oxohexanoyl-CoA | cytosol | 1.1.1.35 | contig_1_990876_989896 | -
(S)-3-Hydroxybutanoyl-CoA hydro-lyase | (S)-3-Hydroxybutyryl-CoA <=> H2O + Crotonyl-CoA | cytosol | 4.2.1.150 | contig_1_1255121_1254363 | -
(3R)-3-Hydroxybutanoyl-CoA hydro-lyase | (R)-3-Hydroxybutanoyl-CoA <=> H2O + Crotonyl-CoA | cytosol | 4.2.1.150 | contig_1_1255121_1254363 | -
rxn03874 | H+ + H2O + Crotonyl-CoA <=> 3-Hydroxybutanoyl-CoA | cytosol | 4.2.1.150 | contig_1_1255121_1254363 | -
(S)-3-Hydroxyhexadecanoyl-CoA:NAD+ oxidoreductase | NAD + (S)-3-Hydroxyhexadecanoyl-CoA <=> H+ + NADH + 3-Oxopalmitoyl-CoA | cytosol | 1.1.1.35 | contig_1_990876_989896 | -
(S)-3-Hydroxydodecanoyl-CoA:NAD+ oxidoreductase | NAD + (S)-3-Hydroxydodecanoyl-CoA <=> H+ + NADH + 3-Oxododecanoyl-CoA | cytosol | 1.1.1.35 | contig_1_990876_989896 | -
(S)-Hydroxydecanoyl-CoA:NAD+ oxidoreductase | NAD + (S)-Hydroxydecanoyl-CoA <=> H+ + NADH + 3-Oxodecanoyl-CoA | cytosol | 1.1.1.35 | contig_1_990876_989896 | -
(S)-Hydroxyoctanoyl-CoA:NAD+ oxidoreductase | NAD + (S)-Hydroxyoctanoyl-CoA <=> H+ + NADH + 3-Oxooctanoyl-CoA | cytosol | 1.1.1.35 | contig_1_990876_989896 | -
3alpha,7alpha,24-trihydroxy-5beta-cholestanoyl-CoA:NAD+ oxidoreductase | NAD + 3alpha,7alpha,24-Trihydroxy-5beta-cholestanoyl-CoA <=> H+ + NADH + 3alpha,7alpha-Dihydroxy-5beta-24-oxocholestanoyl-CoA | cytosol | 1.1.1.35 | contig_1_990876_989896 | -
3alpha,7alpha,12alpha,24-tetrahydroxy-5beta-cholestanoyl-CoA:NAD+ oxidoreductase | NAD + 3alpha,7alpha,12alpha,24-Tetrahydroxy-5beta-cholestanoyl-CoA <=> H+ + NADH + 3alpha,7alpha,12alpha-Trihydroxy-5beta-24-oxocholestanoyl-CoA | cytosol | 1.1.1.35 | contig_1_990876_989896 | -
3alpha,7alpha,12alpha,24-tetrahydroxy-5beta-cholestanoyl-CoA:NAD+ oxidoreductase | NAD + (24R,25R)-3alpha,7alpha,12alpha,24-Tetrahydroxy-5beta-cholestan-26- oyl-CoA <=> H+ + NADH + 3alpha,7alpha,12alpha-Trihydroxy-5beta-24-oxocholestanoyl-CoA | cytosol | 1.1.1.35 | contig_1_990876_989896 | -
(3S)-3-Hydroxyacyl-CoA:NAD+ oxidoreductase | NAD + (Hydroxymethylphenyl)succinyl-CoA <=> H+ + NADH + Benzoylsuccinyl-CoA | cytosol | 1.1.1.35 | contig_1_990876_989896 | -
(S)-3-hydroxyacyl-CoA:NAD+ oxidoreductase | H+ + NADH + 3-Oxoadipyl-CoA => NAD + (3S)-3-Hydroxyadipyl-CoA | cytosol | 1.1.1.35 | contig_1_990876_989896 | -
(3S)-3-Hydroxyacyl-CoA:NAD+ oxidoreductase | NAD + (S)-3-Hydroxyacyl-CoA <=> H+ + NADH + 3-Oxoacyl-CoA | cytosol | 1.1.1.35 | contig_1_990876_989896 | -
(S)-3-Hydroxytetradecanoyl-CoA:NAD+ oxidoreductase | H+ + NADH + 3-Oxotetradecanoyl-CoA => NAD + (S)-3-Hydroxytetradecanoyl-CoA | cytosol | 1.1.1.35 | contig_1_990876_989896 | -
rxn07680 | NAD + 3-Hydroxy-OPC8-CoA <=> H+ + NADH + 3-Oxo-OPC8-CoA | cytosol | 1.1.1.35 | contig_1_990876_989896 | -
rxn07684 | NAD + 3-Hydroxy-OPC6-CoA <=> H+ + NADH + 3-Oxo-OPC6-CoA | cytosol | 1.1.1.35 | contig_1_990876_989896 | -
rxn07688 | NAD + 3-Hydroxy-OPC4-CoA <=> H+ + NADH + 3-Oxo-OPC4-CoA | cytosol | 1.1.1.35 | contig_1_990876_989896 | -
3-hydroxy-5-methylhex-4-enoyl-CoA:NAD+ oxidoreductase | NAD + 3-Hydroxy-5-methylhex-4-enoyl-CoA <=> H+ + NADH + 5-Methyl-3-oxo-4-hexenoyl-CoA | cytosol | 1.1.1.35 | contig_1_990876_989896 | -
3-hydroxyacyl-CoA dehydrogenase (3-oxooctadecanoyl-CoA) | NAD + (S)-3-Hydroxyoctadecanoyl-CoA => H+ + NADH + 3-Oxostearoyl-CoA | cytosol | 1.1.1.35 | contig_1_990876_989896 | -
3-Hydroxy-2-methylpropanoate:NAD+ oxidoreductase | NAD + (2R)-3-hydroxy-2-methylpropanoate <=> H+ + NADH + (2S)-2-methyl-3-oxopropanoate | cytosol | 1.1.1.35 | contig_1_990876_989896 or contig_1_943239_942952 | -

Genes: contig_1_602206_603249, contig_1_602161_602661, contig_1_1021073_1020132, contig_1_990876_989896, contig_1_1255121_1254363, contig_1_943239_942952

Subsystem: pyruvate fermentation to butanol I